# Cardiolipin Biosynthesis CL(16:0/i-16:0/17:0/21:0) (SMP0437591)

Organism: Homo sapiens
Category: Metabolic

## Summary
Cardiolipin (CL) is an important component of the inner mitochondrial membrane where it constitutes about 20% of the total lipid composition. It is essential for the optimal function of numerous enzymes that are involved in mitochondrial energy metabolism (Wikipedia). Cardiolipin biosynthesis occurs mainly in the mitochondria, but there also exists an alternative synthesis route for CDP-diacylglycerol that takes place in the endoplasmic reticulum. This second route may supplement this pathway. All membrane-localized enzymes are coloured dark green in the image. First, dihydroxyacetone phosphate (or glycerone phosphate) from glycolysis is used by the cytosolic enzyme glycerol-3-phosphate dehydrogenase [NAD(+)] to synthesize sn-glycerol 3-phosphate. Second, the mitochondrial outer membrane enzyme glycerol-3-phosphate acyltransferase esterifies an acyl-group to the sn-1 position of sn-glycerol 3-phosphate to form 1-acyl-sn-glycerol 3-phosphate (lysophosphatidic acid or LPA). Third, the enzyme 1-acyl-sn-glycerol-3-phosphate acyltransferase converts LPA into phosphatidic acid (PA or 1,2-diacyl-sn-glycerol 3-phosphate) by esterifying an acyl-group to the sn-2 position of the glycerol backbone. PA is then transferred to the inner mitochondrial membrane to continue cardiolipin synthesis. Fourth, magnesium-dependent phosphatidate cytidylyltransferase catalyzes the conversion of PA into CDP-diacylglycerol. Fifth, CDP-diacylglycerol--glycerol-3-phosphate 3-phosphatidyltransferase synthesizes phosphatidylglycerophosphate (PGP). Sixth, phosphatidylglycerophosphatase and protein-tyrosine phosphatase dephosphorylates PGP to form phosphatidylglycerol (PG). Last, cardiolipin synthase catalyzes the synthesis of cardiolipin by transferring a phosphatidyl group from a second CDP-diacylglycerol to PG. It requires a divalent metal cation cofactor.

## Reactions among these elements
1. Dihydroxyacetone phosphate + NADH => Glycerol 3-phosphate + NAD; enzyme: Glycerol-3-phosphate dehydrogenase [NAD(+)], cytoplasmic (GPD1)

## Proteins
Glycerol-3-phosphate dehydrogenase [NAD(+)], cytoplasmic (GPD1, P21695); 1-Acyl-sn-glycerol-3-phosphate acyltransferase epsilon (AGPAT5, Q9NUQ2); Phosphatidate cytidylyltransferase 2 (CDS2, O95674); CDP-diacylglycerol--glycerol-3-phosphate 3-phosphatidyltransferase, mitochondrial (PGS1, Q32NB8); Phosphatidylglycerophosphatase and protein-tyrosine phosphatase 1 (PTPMT1, Q8WUK0); Cardiolipin synthase (CRLS1, Q9UJA2); Glycerol-3-phosphate acyltransferase

## Genes in the diagram
GPAM

## Metabolites
Coenzyme A; Cytidine monophosphate; Cytidine triphosphate; Dihydroxyacetone phosphate; Glycerol 3-phosphate; Hydrogen Ion; Isohexadecanoyl-CoA; LysoPA(16:0/0:0); NAD; NADH; PG(16:0/16:0); Phosphate; Pyrophosphate; Water

## References
PMID 16678169, PMID 21173190, PMID 22409430, PMID 16460752, PMID 24549054, PMID 7772607, PMID 14702039, PMID 17974005